One subsystem of GCA_000011065.1 (dienerlab/2026_strain_course), a genome-scale metabolic model of an organism or community that the file does not name: 58 reactions and 3 genes.

- H2O + NADP + 2,5-Dioxopentanoate <-> 2 H+ + NADPH + 2-Oxoglutarate in the cytosol. 2,5-dioxopentanoate:NADP+ 5-oxidoreductase (EC 1.2.1.3), no gene assigned.
- H2O + NAD + Acetaldehyde -> 2 H+ + NADH + Acetate in the cytosol. Acetaldehyde:NAD+ oxidoreductase (EC 1.2.1.3), no gene assigned.
- 2 H+ + NADH + beta-Alanine <-> H2O + NAD + 3-Aminopropanal in the cytosol. 3-aminopropanal:NAD+ oxidoreductase (EC 1.2.1.3), no gene assigned.
- ATP + CoA + Butyrate -> H+ + AMP + PPi + Butyryl-CoA in the cytosol. Butanoate:CoA ligase (AMP-forming) (EC 6.2.1.2, 6.2.1.3), encoded by AE015928_1_2842 or AE015928_1_3641 or AE015928_1_3855.
- ATP + CoA + Palmitate -> H+ + AMP + PPi + Palmitoyl-CoA in the cytosol. Palmitate:CoA ligase (AMP-forming) (EC 6.2.1.2, 6.2.1.3), encoded by AE015928_1_2842 or AE015928_1_3641 or AE015928_1_3855.
- H2O + NAD + D-Glyceraldehyde -> 2 H+ + NADH + Glycerate in the cytosol. D-Glyceraldehyde:NAD+ oxidoreductase (EC 1.2.1.3), no gene assigned.
- H2O + NADP + 4-Aminobutanal -> 2 H+ + NADPH + GABA in the cytosol. 4-Aminobutyraldehyde:NAD+ oxidoreductase (EC 1.2.1.3), no gene assigned.
- H2O + NAD + 4-Aminobutanal -> 2 H+ + NADH + GABA in the cytosol. 4-aminobutanal:NAD+ 1-oxidoreductase (EC 1.2.1.3), no gene assigned.
- H2O + NAD + Indoleacetaldehyde <-> 2 H+ + NADH + Indoleacetate in the cytosol. Indole-3-acetaldehyde:NAD+ oxidoreductase (EC 1.2.1.3), no gene assigned.
- H2O + NAD + 2-Propyn-1-al <-> 2 H+ + NADH + Propynoate in the cytosol. 2-Propyn-1-al:NAD+ oxidoreductase (EC 1.2.1.3), no gene assigned.
- 2 H2O + NAD + Glucurone -> 3 H+ + NADH + D-Glucarate in the cytosol. D-Glucuronolactone:NAD+ oxidoreductase (EC 1.2.1.3), no gene assigned.
- H2O + NAD + 4-Trimethylammoniobutanal <-> 2 H+ + NADH + gamma-butyrobetaine in the cytosol. 4-Trimethylammoniobutanal:NAD+ 1-oxidoreductase (EC 1.2.1.3), no gene assigned.
- H2O + NAD + Protocatechuatealdehyde <-> 2 H+ + NADH + Homoprotocatechuate in the cytosol. 3,4-Dihydroxyphenylacetaldehyde:NAD+ oxidoreductase (EC 1.2.1.3), no gene assigned.
- H2O + NAD + 3-Oxo-2-methylpropanoate <-> 2 H+ + NADH + Methylmalonate in the cytosol. (S)-Methylmalonate semialdehyde:NAD+ oxidoreductase (EC 1.2.1.3), no gene assigned.
- H2O + NAD + Imidazole acetaldehyde <-> 2 H+ + NADH + 4-Imidazoleacetate in the cytosol. Imidazole acetaldehyde:NAD+ oxidoreductase (EC 1.2.1.3), no gene assigned.
- H2O + NAD + 3alpha,7alpha-Dihydroxy-5beta-cholestan-26-al <-> 2 H+ + NADH + 3alpha,7alpha-Dihydroxy-5beta-cholestanate in the cytosol. 3alpha,7alpha-Dihydroxy-5beta-cholestan-26-al:NAD+ oxidoreductase (EC 1.2.1.3), no gene assigned.
- H2O + NAD + 3,4-Dihydroxymandelaldehyde <-> 2 H+ + NADH + Dihydroxymandelic acid in the cytosol. 3,4-Dihydroxymandelaldehyde:NAD+ oxidoreductase (EC 1.2.1.3), no gene assigned.
- H2O + NAD + 3-Methoxy-4-hydroxyphenylglycolaldehyde <-> 2 H+ + NADH + Vanillylmandelic acid in the cytosol. 3-Methoxy-4-hydroxyphenylglycolaldehyde:NAD+ oxidoreductase (EC 1.2.1.3), no gene assigned.
- H2O + NAD + 5-Hydroxyindoleacetaldehyde <-> 2 H+ + NADH + 5-Hydroxyindoleacetate in the cytosol. 5-Hydroxyindoleacetaldehyde:NAD+ oxidoreductase (EC 1.2.1.3), no gene assigned.
- H2O + NAD + N4-Acetylaminobutanal <-> 2 H+ + NADH + 4-Acetamidobutanoate in the cytosol. N4-Acetylaminobutanal:NAD+ oxidoreductase (EC 1.2.1.3), no gene assigned.
- H2O + NAD + 2-Chloroethanal <-> 2 H+ + NADH + Chloroacetic acid in the cytosol. Chloroacetaldehyde:NAD+ oxidoreductase (EC 1.2.1.3), no gene assigned.
- H2O + NAD + Perillaldehyde <-> 2 H+ + NADH + Perillic acid in the cytosol. Aldehyde:NAD+ oxidoreductase (EC 1.2.1.3), no gene assigned.
- ATP + CoA + fa1 -> AMP + PPi + fa1coa in the cytosol. FACOAL140(ISO) (EC 6.2.1.2, 6.2.1.3), encoded by AE015928_1_2842 or AE015928_1_3641 or AE015928_1_3855.
- ATP + CoA + fa4 -> AMP + PPi + fa4coa in the cytosol. FACOAL150(anteiso) (EC 6.2.1.2, 6.2.1.3), encoded by AE015928_1_2842 or AE015928_1_3641 or AE015928_1_3855.
- ATP + CoA + fa3 -> AMP + PPi + fa3coa in the cytosol. FACOAL150(ISO) (EC 6.2.1.2, 6.2.1.3), encoded by AE015928_1_2842 or AE015928_1_3641 or AE015928_1_3855.
- ATP + CoA + fa6 -> AMP + PPi + fa6coa in the cytosol. FACOAL160(ISO) (EC 6.2.1.2, 6.2.1.3), encoded by AE015928_1_2842 or AE015928_1_3641 or AE015928_1_3855.
- ATP + CoA + fa12 -> AMP + PPi + fa12coa in the cytosol. FACOAL170(anteiso) (EC 6.2.1.2, 6.2.1.3), encoded by AE015928_1_2842 or AE015928_1_3641 or AE015928_1_3855.
- ATP + CoA + fa11 -> AMP + PPi + fa11coa in the cytosol. FACOAL170(ISO) (EC 6.2.1.2, 6.2.1.3), encoded by AE015928_1_2842 or AE015928_1_3641 or AE015928_1_3855.
- ATP + CoA + Myristic acid -> H+ + AMP + PPi + Myristoyl-CoA in the cytosol. acyl-coenzyme A ligase (EC 6.2.1.2, 6.2.1.3), encoded by AE015928_1_2842 or AE015928_1_3641 or AE015928_1_3855.
- ATP [cytosol] + CoA [cytosol] + H+ [extracellular space] + Decanoate [extracellular space] -> 2 H+ [cytosol] + AMP [cytosol] + PPi [cytosol] + Decanoyl-CoA [cytosol]. fatty-acid-CoA ligase (decanoate transport via vectoral Co-A coupling) (EC 6.2.1.2, 6.2.1.3), encoded by AE015928_1_2842 or AE015928_1_3641 or AE015928_1_3855.
- ATP [cytosol] + CoA [cytosol] + H+ [extracellular space] + ddca [extracellular space] -> 2 H+ [cytosol] + AMP [cytosol] + PPi [cytosol] + Lauroyl-CoA [cytosol]. fatty-acid-CoA ligase (dodecanoate transport via vectoral Co-A coupling) (EC 6.2.1.2, 6.2.1.3), encoded by AE015928_1_2842 or AE015928_1_3641 or AE015928_1_3855.
- ATP [cytosol] + CoA [cytosol] + H+ [extracellular space] + Myristic acid [extracellular space] -> 2 H+ [cytosol] + AMP [cytosol] + PPi [cytosol] + Myristoyl-CoA [cytosol]. fatty-acid-CoA ligase (tetradecanoate transport via vectoral Co-A coupling) (EC 6.2.1.2, 6.2.1.3), encoded by AE015928_1_2842 or AE015928_1_3641 or AE015928_1_3855.
- ATP [cytosol] + CoA [cytosol] + H+ [extracellular space] + tetradecenoate [extracellular space] -> H+ [cytosol] + AMP [cytosol] + PPi [cytosol] + Tetradecenoyl-CoA [cytosol]. fatty-acid-CoA ligase (tetradecenoate transport via vectoral Co-A coupling) (EC 6.2.1.2, 6.2.1.3), encoded by AE015928_1_2842 or AE015928_1_3641 or AE015928_1_3855.
- ATP [cytosol] + CoA [cytosol] + H+ [extracellular space] + Palmitate [extracellular space] -> 2 H+ [cytosol] + AMP [cytosol] + PPi [cytosol] + Palmitoyl-CoA [cytosol]. fatty-acid-CoA ligase (hexadecanoate transport via vectoral Co-A coupling) (EC 6.2.1.2, 6.2.1.3), encoded by AE015928_1_2842 or AE015928_1_3641 or AE015928_1_3855.
- ATP [cytosol] + CoA [cytosol] + H+ [extracellular space] + hexadecenoate [extracellular space] -> H+ [cytosol] + AMP [cytosol] + PPi [cytosol] + Hexadecenoyl-CoA [cytosol]. fatty-acid-CoA ligase (hexadecenoate transport via vectoral Co-A coupling) (EC 6.2.1.2, 6.2.1.3), encoded by AE015928_1_2842 or AE015928_1_3641 or AE015928_1_3855.
- ATP [cytosol] + CoA [cytosol] + H+ [extracellular space] + ocdca [extracellular space] -> 2 H+ [cytosol] + AMP [cytosol] + PPi [cytosol] + strcoa [cytosol]. fatty-acid-CoA ligase (octadecanoate transport via vectoral Co-A coupling) (EC 6.2.1.2, 6.2.1.3), encoded by AE015928_1_2842 or AE015928_1_3641 or AE015928_1_3855.
- ATP [cytosol] + CoA [cytosol] + H+ [extracellular space] + octadecenoate [extracellular space] -> H+ [cytosol] + AMP [cytosol] + PPi [cytosol] + Octadecenoyl-CoA [cytosol]. fatty-acid-CoA ligase (octadecenoate transport via vectoral Co-A coupling) (EC 6.2.1.2, 6.2.1.3), encoded by AE015928_1_2842 or AE015928_1_3641 or AE015928_1_3855.
- ATP [cytosol] + CoA [cytosol] + H+ [extracellular space] + Hexanoate [extracellular space] -> 2 H+ [cytosol] + AMP [cytosol] + PPi [cytosol] + Hexanoyl-CoA [cytosol]. fatty-acid-CoA ligase (hexanoate transport via vectoral Co-A coupling) (EC 6.2.1.2, 6.2.1.3), encoded by AE015928_1_2842 or AE015928_1_3641 or AE015928_1_3855.
- ATP [cytosol] + CoA [cytosol] + H+ [extracellular space] + octanoate [extracellular space] -> 2 H+ [cytosol] + AMP [cytosol] + PPi [cytosol] + Octanoyl-CoA [cytosol]. fatty-acid-CoA ligase (octanoate transport via vectoral Co-A coupling) (EC 6.2.1.2, 6.2.1.3), encoded by AE015928_1_2842 or AE015928_1_3641 or AE015928_1_3855.
- ATP + CoA + octadecynoate -> AMP + PPi + Octadecynoyl-CoA in the cytosol. fatty-acid--CoA ligase (octadecynoate) (EC 6.2.1.2, 6.2.1.3), encoded by AE015928_1_2842 or AE015928_1_3641 or AE015928_1_3855.
- ATP + CoA + ocdca -> H+ + AMP + PPi + strcoa in the cytosol. acyl-coenzyme A ligase (EC 6.2.1.2, 6.2.1.3), encoded by AE015928_1_2842 or AE015928_1_3641 or AE015928_1_3855.
- ATP + CoA + ddca -> H+ + AMP + PPi + Lauroyl-CoA in the cytosol. acyl-coenzyme A ligase (EC 6.2.1.2, 6.2.1.3), encoded by AE015928_1_2842 or AE015928_1_3641 or AE015928_1_3855.
- ATP + CoA + Decanoate -> H+ + AMP + PPi + Decanoyl-CoA in the cytosol. fatty-acid--CoA ligase (decanoate), peroxisomal (EC 6.2.1.2, 6.2.1.3), encoded by AE015928_1_2842 or AE015928_1_3641 or AE015928_1_3855.
- H2O + NAD + octanal <-> 2 H+ + NADH + octanoate in the cytosol. 1-octanal dehydrogenase (NAD+) (EC 1.2.1.3), no gene assigned.
- ATP + CoA + octanoate -> H+ + AMP + PPi + Octanoyl-CoA in the cytosol. octanoyl-CoA ligase (EC 6.2.1.2, 6.2.1.3), encoded by AE015928_1_2842 or AE015928_1_3641 or AE015928_1_3855.
- H2O + NAD + 1-Octanal <-> 2 H+ + NADH + octanoate in the cytosol. fatty aldehyde dehydrogenase (EC 1.2.1.3), no gene assigned.
- ATP + CoA + Fatty acid (Iso-C16:1) <-> H+ + AMP + PPi + Iso-C16:1 CoA in the cytosol. fatty-acid--CoA ligase (Iso-C16:1) (EC 6.2.1.2, 6.2.1.3), encoded by AE015928_1_2842 or AE015928_1_3641 or AE015928_1_3855.
- ATP + CoA + Fatty acid (Anteiso-C17:1) <-> H+ + AMP + PPi + Anteiso-C17:1 CoA in the cytosol. fatty-acid--CoA ligase (anteiso-C17:1) (EC 6.2.1.2, 6.2.1.3), encoded by AE015928_1_2842 or AE015928_1_3641 or AE015928_1_3855.
- ATP + CoA + Fatty acid (Iso-C17:1) <-> H+ + AMP + PPi + Iso-C17:1 CoA in the cytosol. fatty-acid--CoA ligase (Iso-C17:1) (EC 6.2.1.2, 6.2.1.3), encoded by AE015928_1_2842 or AE015928_1_3641 or AE015928_1_3855.
- ATP + CoA + fa1 -> AMP + PPi + Iso-C14:0 CoA in the cytosol. fatty-acid--CoA ligase (Iso-C14:0) (EC 6.2.1.2, 6.2.1.3), encoded by AE015928_1_2842 or AE015928_1_3641 or AE015928_1_3855.
- ATP + CoA + fa4 -> AMP + PPi + Anteiso-C15:0 CoA in the cytosol. fatty-acid--CoA ligase (anteiso-C15:0) (EC 6.2.1.2, 6.2.1.3), encoded by AE015928_1_2842 or AE015928_1_3641 or AE015928_1_3855.
- ATP + CoA + fa3 -> AMP + PPi + Iso-C15:0 CoA in the cytosol. fatty-acid--CoA ligase (Iso-C15:0) (EC 6.2.1.2, 6.2.1.3), encoded by AE015928_1_2842 or AE015928_1_3641 or AE015928_1_3855.
- ATP + CoA + fa6 -> AMP + PPi + Iso-C16:0 CoA in the cytosol. fatty-acid--CoA ligase (Iso-C16:0) (EC 6.2.1.2, 6.2.1.3), encoded by AE015928_1_2842 or AE015928_1_3641 or AE015928_1_3855.
- ATP + CoA + fa11 -> AMP + PPi + Iso-C17:0 CoA in the cytosol. fatty-acid--CoA ligase (Iso-C17:0) (EC 6.2.1.2, 6.2.1.3), encoded by AE015928_1_2842 or AE015928_1_3641 or AE015928_1_3855.
- ATP + CoA + Oleate -> H+ + AMP + PPi + cis-octadec-9-enoyl-coa in the cytosol. acyl coa transferase (c18:1(c9)) (EC 6.2.1.2, 6.2.1.3), encoded by AE015928_1_2842 or AE015928_1_3641 or AE015928_1_3855.
- H2O + NADP + Acetaldehyde -> 2 H+ + NADPH + Acetate in the cytosol. aldehyde dehydrogenase, putative / antiquitin, putative (EC 1.2.1.3), no gene assigned.
- H2O + NAD + 3-Butyn-1-al <-> 2 H+ + NADH + 3-Butynoate in the cytosol. 3-Butyn-1-al:NAD+ oxidoreductase (EC 1.2.1.3), no gene assigned.
- H2O + NAD + 2-Oxopropanal -> Pyruvate + 2 H+ + NADH in the cytosol. ALDEHYDE DEHYDROGENASE (EC 1.2.1.3), no gene assigned.

Subsystem: octane oxidation